L-arginine biosynthesis I (via L-ornithine) in an organism or community that the file does not name
Subsystem of NM10 (wtscott31/megasphaera-mjr8396c-gem), a genome-scale metabolic model of an organism or community that the file does not name. It holds 9 reactions and 10 genes.

- H2O + 2 ATP + L-Glutamine + H2CO3 => 2 H+ + 2 ADP + Phosphate + L-Glutamate + Carbamoylphosphate in the cytosol. hydrogen-carbonate:L-glutamine amido-ligase (ADP-forming, carbamate-phosphorylating) (EC 6.3.5.5), encoded by APHY01000037_1_15 and APHY01000037_1_16.
- L-Glutamate + Acetyl-CoA => H+ + CoA + N-Acetyl-L-glutamate in the cytosol. Acetyl-CoA:L-glutamate N-acetyltransferase (EC 2.3.1.1), encoded by APHY01000030_1_42.
- ATP + N-Acetyl-L-glutamate <=> ADP + n-acetylglutamyl-phosphate in the cytosol. ATP:N-acetyl-L-glutamate 5-phosphotransferase (EC 2.7.2.8), encoded by APHY01000047_1_3.
- Phosphate + NADP + 2-Acetamido-5-oxopentanoate <=> H+ + NADPH + n-acetylglutamyl-phosphate in the cytosol. N-acetyl-L-glutamate-5-semialdehyde:NADP+ 5-oxidoreductase (phosphrylating) (EC 1.2.1.38), encoded by APHY01000037_1_12.
- 2-Oxoglutarate + N-Acetylornithine <=> L-Glutamate + 2-Acetamido-5-oxopentanoate in the cytosol. N2-Acetyl-L-ornithine:2-oxoglutarate aminotransferase (EC 2.6.1.11), encoded by APHY01000038_1_14 or APHY01000047_1_4 or APHY01000057_1_5.
- Carbamoylphosphate + Ornithine => H+ + Phosphate + Citrulline in the cytosol. Carbamoyl-phosphate:L-ornithine carbamoyltransferase (EC 2.1.3.3), encoded by APHY01000105_1_4.
- ATP + L-Aspartate + Citrulline => 2 H+ + AMP + PPi + L-Argininosuccinate in the cytosol. L-Citrulline:L-aspartate ligase (AMP-forming) (EC 6.3.4.5), encoded by APHY01000030_1_43.
- L-Argininosuccinate <=> Fumarate + L-Arginine in the cytosol. 2-(Nomega-L-arginino)succinate arginine-lyase (fumarate-forming) (EC 4.3.2.1), encoded by APHY01000030_1_42.
- NH3 + 2 ATP + H2CO3 => 2 H+ + 2 ADP + Phosphate + Carbamoylphosphate in the cytosol. rxn07456 (EC 6.3.5.5), encoded by APHY01000037_1_15 and APHY01000037_1_16.

Genes: APHY01000030_1_42, APHY01000037_1_15, APHY01000037_1_16, APHY01000105_1_4, APHY01000030_1_43, APHY01000038_1_14, APHY01000047_1_4, APHY01000057_1_5, APHY01000047_1_3, APHY01000037_1_12